Pathway: Benzoate degradation - Enterobacter sp. R4-368
KEGG pathway enr00362
Organism: Enterobacter sp. R4-368 (Prokaryotes > Bacteria > Enterobacteria > Enterobacter)
Projected from a reference pathway through KEGG orthologs, so not all of it need apply to this organism.
Class: Metabolism > Xenobiotics biodegradation and metabolism

Reactions
  Cyclohexane-1-carboxylate => trans-4-Hydroxycyclohexanecarboxylate. Cyclohexane-1-carboxylate + 2 Reduced ferredoxin + Oxygen + 2 H+ <=> trans-4-Hydroxycyclohexanecarboxylate + 2 Oxidized ferredoxin + H2O (R13327, EC 1.14.15.40). Catalysed by ferredoxin, 2Fe-2S: H650_08450.
  2-Hydroxymuconate <=> gamma-Oxalocrotonate (R03966, EC 5.3.2.6). Catalysed by 4-oxalocrotonate tautomerase: H650_02710.
  3-Oxoadipyl-CoA => Succinyl-CoA + Acetyl-CoA. Succinyl-CoA + Acetyl-CoA <=> CoA + 3-Oxoadipyl-CoA (R00829, EC 2.3.1.16). Catalysed by acetyl-CoA acyltransferase: fadI (H650_07575), fadA (H650_16360).
  3-Hydroxypimeloyl-CoA => 3-Oxopimeloyl-CoA. 3-Hydroxypimeloyl-CoA + NAD+ <=> 3-Oxopimeloyl-CoA + NADH + H+ (R05305, EC 1.1.1.35). Catalysed by 3-hydroxyacyl-CoA dehydrogenase / enoyl-CoA hydratase / 3-hydroxybutyryl-CoA epimerase: fadJ (H650_07570); 3-hydroxyacyl-CoA dehydrogenase / enoyl-CoA hydratase / 3-hydroxybutyryl-CoA epimerase / enoyl-CoA isomerase: fadB (H650_16365).
  3-Oxopimeloyl-CoA => Glutaryl-CoA. 3-Oxopimeloyl-CoA + CoA <=> Glutaryl-CoA + Acetyl-CoA (R05586, EC 2.3.1.16). Catalysed by acetyl-CoA acyltransferase: fadI, fadA.
  Crotonoyl-CoA => (S)-3-Hydroxybutanoyl-CoA. (S)-3-Hydroxybutanoyl-CoA <=> Crotonoyl-CoA + H2O (R03026, EC 4.2.1.17). Catalysed by 3-hydroxyacyl-CoA dehydrogenase / enoyl-CoA hydratase / 3-hydroxybutyryl-CoA epimerase: fadJ; 3-hydroxyacyl-CoA dehydrogenase / enoyl-CoA hydratase / 3-hydroxybutyryl-CoA epimerase / enoyl-CoA isomerase: fadB.
  Acetoacetyl-CoA => Acetyl-CoA. 2 Acetyl-CoA <=> CoA + Acetoacetyl-CoA (R00238, EC 2.3.1.16, 2.3.1.9). Catalysed by acetyl-CoA C-acetyltransferase: H650_03760, H650_10500; acetyl-CoA acyltransferase: fadI, fadA.
